Cardiolipin Biosynthesis CL(i-13:0/i-19:0/a-15:0/i-15:0) (SMP0059224, PW060163)

Organism: Homo sapiens
Category: Disease

Summary
Cardiolipin (CL) is an important component of the inner mitochondrial membrane where it constitutes about 20% of the total lipid composition. It is essential for the optimal function of numerous enzymes that are involved in mitochondrial energy metabolism. (Wikipedia) Cardiolipin biosynthesis occurs mainly in the mitochondria, but there also exists an alternative synthesis route for CDP-diacylglycerol that takes place in the endoplasmic reticulum. This second route may supplement this pathway. All membrane-localized enzymes are coloured dark green in the image. First, dihydroxyacetone phosphate (or glycerone phosphate) from glycolysis is used by the cytosolic enzyme glycerol-3-phosphate dehydrogenase [NAD(+)] to synthesize sn-glycerol 3-phosphate. Second, the mitochondrial outer membrane enzyme glycerol-3-phosphate acyltransferase esterifies an acyl-group to the sn-1 position of sn-glycerol 3-phosphate to form 1-acyl-sn-glycerol 3-phosphate (lysophosphatidic acid or LPA). Third, the enzyme 1-acyl-sn-glycerol-3-phosphate acyltransferase converts LPA into phosphatidic acid (PA or 1,2-diacyl-sn-glycerol 3-phosphate) by esterifying an acyl-group to the sn-2 position of the glycerol backbone. PA is then transferred to the inner mitochondrial membrane to continue cardiolipin synthesis. Fourth, magnesium-dependent phosphatidate cytidylyltransferase catalyzes the conversion of PA into CDP-diacylglycerol. Fifth, CDP-diacylglycerol--glycerol-3-phosphate 3-phosphatidyltransferase synthesizes phosphatidylglycerophosphate (PGP). Sixth, phosphatidylglycerophosphatase and protein-tyrosine phosphatase dephosphorylates PGP to form phosphatidylglycerol (PG). Last, cardiolipin synthase catalyzes the synthesis of cardiolipin by transferring a phosphatidyl group from a second CDP-diacylglycerol to PG. It requires a divalent metal cation cofactor. Newly synthesized cardiolipins undergo remodeling, a process carried out by the enzyme tafazzin. A mutated tafazzin gene disrupts this post-synthetic remodeling and causes Barth syndrome (BTHS), an X-linked human disease (PMID: 16973164). BTHS patients seem to lack acyl specificity and consequently, many potential cardiolipin species can exist (PMID: 16226238).

Proteins
Phosphatidate cytidylyltransferase 2 (CDS2, O95674); Cardiolipin synthase (CRLS1, Q9UJA2); CDP-diacylglycerol--glycerol-3-phosphate 3-phosphatidyltransferase, mitochondrial (PGS1, Q32NB8); Glycerol-3-phosphate acyltransferase 1, mitochondrial (GPAM, Q9HCL2); Glycerol-3-phosphate dehydrogenase [NAD(+)], cytoplasmic (GPD1, P21695); Phosphatidylglycerophosphatase and protein-tyrosine phosphatase 1 (PTPMT1, Q8WUK0); 1-acyl-sn-glycerol-3-phosphate acyltransferase epsilon (AGPAT5, Q9NUQ2)

Metabolites
CDP-DG(a-15:0/i-15:0); CDP-DG(i-13:0/i-19:0); CL(i-13:0/i-19:0/a-15:0/i-15:0); Coenzyme A; Cytidine monophosphate; Cytidine triphosphate; Dihydroxyacetone phosphate; Glycerol 3-phosphate; Hydrogen Ion; Isononadecanoyl-CoA; Isotridecanoyl-CoA; LPA(i-13:0/0:0); NAD; NADH; PA(i-13:0/i-19:0); PG(i-13:0/i-19:0); PGP(i-13:0/i-19:0); Phosphate; Pyrophosphate; Water

Reactions
1. NADH + Dihydroxyacetone phosphate + Hydrogen Ion => NAD + Glycerol 3-phosphate; catalysed by Glycerol-3-phosphate dehydrogenase [NAD(+)], cytoplasmic (GPD1)
2. Isotridecanoyl-CoA + Glycerol 3-phosphate => Coenzyme A + LPA(i-13:0/0:0); catalysed by Glycerol-3-phosphate acyltransferase 1, mitochondrial (GPAM)
3. LPA(i-13:0/0:0) + Isononadecanoyl-CoA => Coenzyme A + PA(i-13:0/i-19:0); catalysed by 1-acyl-sn-glycerol-3-phosphate acyltransferase epsilon (AGPAT5)
4. Cytidine triphosphate + PA(i-13:0/i-19:0) => CDP-DG(i-13:0/i-19:0) + Pyrophosphate; catalysed by Phosphatidate cytidylyltransferase 2 (CDS2); EC 2.7.7.41
5. CDP-DG(i-13:0/i-19:0) + Glycerol 3-phosphate => PGP(i-13:0/i-19:0) + Cytidine monophosphate; catalysed by CDP-diacylglycerol--glycerol-3-phosphate 3-phosphatidyltransferase, mitochondrial (PGS1); EC 2.7.8.5
6. PGP(i-13:0/i-19:0) + Water => PG(i-13:0/i-19:0) + Phosphate; catalysed by Phosphatidylglycerophosphatase and protein-tyrosine phosphatase 1 (PTPMT1)
7. CDP-DG(a-15:0/i-15:0) + PG(i-13:0/i-19:0) => Cytidine monophosphate + CL(i-13:0/i-19:0/a-15:0/i-15:0); catalysed by Cardiolipin synthase (CRLS1)

Linked pathways
Glycolysis via Dihydroxyacetone phosphate

References
PMID 16678169, PMID 21173190, PMID 22409430, PMID 18238778, PMID 16460752, PMID 24549054, PMID 7772607, PMID 14702039, PMID 17974005